208479.0 (lanl/friendlyNets): Pantothenate and CoA biosynthesis
Organism: Enterocloster bolteae
12 reactions and 13 genes.
The model file names no subsystems; reactions are grouped by the subsystem or pathway that their identifiers have in BiGG, VMH, KEGG or MetaCyc, so a group may be only a fragment of its pathway.

1. CoA:apo-[acyl-carrier-protein] pantetheinephosphotransferase, EC 2.7.8.-, 2.7.8.7
   apo-ACP + CoA ⇌ Adenosine 3-5-bisphosphate + ACP  (cytosol)
   Genes: UOX72298.1

2. ATP:pantothenate 4'-phosphotransferase, EC 2.7.1.33
   ATP + PAN → ADP + H+ + 4-phosphopantothenate  (cytosol)
   Genes: UOX72586.1

3. (R)-4'-Phosphopantothenate:L-cysteine ligase, EC 6.3.2.5
   CTP + L-Cysteine + 4-phosphopantothenate → (R)-4'-Phosphopantothenoyl-L-cysteine + PPi + CMP + 2 H+  (cytosol)
   Genes: UOX72585.1

4. N-[(R)-4'-Phosphopantothenoyl]-L-cysteine carboxy-lyase, EC 4.1.1.36
   H+ + (R)-4'-Phosphopantothenoyl-L-cysteine → CO2 + Phosphopantetheine  (cytosol)
   Genes: UOX72585.1

5. ATP:pantetheine-4'-phosphate adenylyltransferase, EC 2.7.7.3
   Phosphopantetheine + ATP → PPi + Dephospho-CoA  (cytosol)
   Genes: UOX72215.1

6. ATP:dephospho-CoA 3'-phosphotransferase, EC 2.7.1.24
   Dephospho-CoA + ATP → ADP + CoA + H+  (cytosol)
   Genes: UOX71966.1

7. (R)-4'-Phosphopantothenate:L-cysteine ligase, EC 6.3.2.5, 6.3.2.51
   ATP + L-Cysteine + 4-phosphopantothenate → PPi + AMP + 2 H+ + (R)-4'-Phosphopantothenoyl-L-cysteine  (cytosol)
   Genes: UOX72585.1

8. ATP:pantothenate 4'-phosphotransferase, EC 2.7.1.33
   N-Pantothenoylcysteine + ATP → ADP + H+ + (R)-4'-Phosphopantothenoyl-L-cysteine  (cytosol)
   Genes: UOX72586.1

9. (R)-Pantoate:NADP+ 2-oxidoreductase, EC 1.1.1.169
   Pantoate + NADP ⇌ 2-Dehydropantoate + NADPH + H+  (cytosol)
   Genes: UOX67911.1 or UOX68384.1

10. ATP:pantothenate 4'-phosphotransferase, EC 2.7.1.33, 2.7.1.34
   Pantetheine + ATP → ADP + H+ + Phosphopantetheine  (cytosol)
   Genes: UOX72586.1

11. 2,3-Dihydroxy-3-methylbutanoate:NADP+ oxidoreductase (isomerizing), EC 1.1.1.86
   ALCTT + NADPH + H+ ⇌ NADP + 2,3-Dihydroxy-isovalerate  (cytosol)
   Genes: UOX67516.1

12. 2,3-Dihydroxy-3-methylbutanoate hydro-lyase, EC 4.2.1.9
   2,3-Dihydroxy-isovalerate → 3-Methyl-2-oxobutanoate + H2O  (cytosol)
   Genes: UOX70050.1 or UOX70618.1 or UOX68632.1 or UOX69988.1 or UOX68996.1

Genes: UOX72585.1, UOX70050.1, UOX70618.1, UOX68632.1, UOX69988.1, UOX68996.1, UOX71966.1, UOX72215.1, UOX72298.1, UOX72586.1, UOX67911.1, UOX68384.1, UOX67516.1